One subsystem of SRR9205544.asm1 (Gibbons-Lab/2021_microbiome_course_data), a genome-scale metabolic model of an organism or community that the file does not name: 4 reactions and 2 genes.
The model file names no subsystems; reactions are grouped by the subsystem or pathway that their identifiers have in BiGG, VMH, KEGG or MetaCyc, so a group may be only a fragment of its pathway.

reaction | equation | compartment | EC | gene rule | PMID
4 amino 5 hydroxymethyl 2 methylpyrimidine synthetase | 5-amino-1-(5-phospho-D-ribosyl)imidazole + 2 H+ => 4-Amino-5-hydroxymethyl-2-methylpyrimidine + Glycolaldehyde + Phosphate | cytosol | - | k141_28_170 | -
Thiazole synthesis from xylulose | L-Cysteine + 1-deoxy-D-xylulose + Oxidized ferredoxin + L-Tyrosine => 4-Hydroxy-benzyl alcohol + 4-Methyl-5-(2-hydroxyethyl)-thiazole + CO2 + Reduced ferredoxin + H2O + 2 H+ + Ammonium + Pyruvate | cytosol | - | k141_28_169 | -
Thiamine diphosphokinase | ATP + Thiamin => AMP + H+ + Thiamine diphosphate | cytosol | 2.7.6.2 | - | -
Thiaminase | H2O + Thiamin => 4-Amino-5-hydroxymethyl-2-methylpyrimidine + 4-Methyl-5-(2-hydroxyethyl)-thiazole + H+ | cytosol | 3.5.99.2 | - | -

Subsystem: Thiamine metabolism